Arg/N-end rule pathway (eukaryotic) in an organism or community that the file does not name
Subsystem of Generated from BioCyc Pathway/Genome Database (SystemsBioinformatics/pub-data), a genome-scale metabolic model of an organism or community that the file does not name. It holds 8 reactions and 2 genes.
The model file names no subsystems; reactions are grouped by the subsystem or pathway that their identifiers have in BiGG, VMH, KEGG or MetaCyc, so a group may be only a fragment of its pathway.

- an N-terminal L-glutamyl-[protein] + an L-arginyl-[tRNAArg] -> an N-terminal L-arginiyl-L-glutamyl-[protein] + a tRNAArg + H+ in the CCO-CYTOSOL. RXN-17888 (EC 2.3.2.8), encoded by BP3443. BIOCYC: RXN-17888
- an N-terminal L-aspartyl-[protein] + an L-arginyl-[tRNAArg] <-> an N-terminal L-arginiyl-L-aspartyl-[protein] + a tRNAArg + H+ in the CCO-CYTOSOL. RXN-17889 (EC 2.3.2.8), encoded by BP3443. BIOCYC: RXN-17889
- an N-terminal-L-methionyl-L-cysteinyl-[protein] + H2O -> an N-terminal L-cysteinyl-[protein] + L-methionine in the CCO-CYTOSOL. RXN-17874 (EC 3.4.11.18), encoded by BP1418. BIOCYC: RXN-17874
- an N-terminal L-cysteinyl-[protein] + hydrogen peroxide -> an N-terminal 3-sulfeno-L-alanyl-[protein] + H2O in the CCO-CYTOSOL. RXN-17881, no gene assigned. BIOCYC: RXN-17881
- an N-terminal 3-sulfeno-L-alanyl-[protein] + hydrogen peroxide -> an N-terminal 3-sulfino-L-alanyl-[protein] + H2O in the CCO-CYTOSOL. RXN-17882, no gene assigned. BIOCYC: RXN-17882
- an N-terminal 3-sulfino-L-alanyl-[protein] + hydrogen peroxide -> an N-terminal 3-sulfo-L-alanyl-[protein] + H+ + H2O in the CCO-CYTOSOL. RXN-17883, no gene assigned. BIOCYC: RXN-17883
- an L-arginyl-[tRNAArg] + an N-terminal 3-sulfo-L-alanyl-[protein] -> an N-terminal L-arginiyl-3-sulfo-L-alanyl-[protein] + a tRNAArg + H+ in the CCO-CYTOSOL. RXN-17891 (EC 2.3.2.8), encoded by BP3443. BIOCYC: RXN-17891
- an L-arginyl-[tRNAArg] + an N-terminal 3-sulfino-L-alanyl-[protein] -> an N-terminal L-arginiyl-3-sulfino-L-alanyl-[protein] + a tRNAArg + H+ in the CCO-CYTOSOL. RXN-17890 (EC 2.3.2.8), encoded by BP3443. BIOCYC: RXN-17890

Genes: BP3443, BP1418